One subsystem of Results_151012_ethanol_0.25_iMM904_NADcorrected_1127_FTHFLm_YPEtoh_g_m_n_c (tlawrence3/Tasmanian-Devil), a genome-scale metabolic model of Saccharomyces cerevisiae S288C: 4 reactions and 4 genes.
The model file names no subsystems; reactions are grouped by the subsystem or pathway that their identifiers have in BiGG, VMH, KEGG or MetaCyc, so a group may be only a fragment of its pathway.

1. Methylglyoxal synthase, EC 4.2.3.3
   Dihydroxyacetone_phosphate -> Methylglyoxal  (cytosol)

2. L-Lactaldehyde:NADP+ 1-oxidoreductase, EC 1.1.1.283, 1.2.1.49
   Methylglyoxal -> L_Lactaldehyde  (cytosol)
   Genes: GRE2 [YOL151W] or GRE3 [YHR104W]

3. Lactoylglutathione lyase, EC 4.4.1.5
   Reduced_glutathione + Methylglyoxal -> R S Lactoylglutathione  (cytosol)
   Genes: GLO1 [YML004C]

4. Hydroxyacylglutathione hydrolase, EC 3.1.2.6
   R S Lactoylglutathione -> Reduced_glutathione + D_Lactate  (cytosol)
   Genes: GLO2 [YDR272W]

Genes: GLO2, GRE2, GRE3, GLO1

Subsystem: Methylglyoxal Metabolism